EMBL GEMs Bacillus persicus B48 IBRC M 10115 DSM 25386 CECT 8001: Glycolysis
Organism: Bacillus persicus B48 IBRC M 10115 DSM 25386 CECT 8001
3 reactions and 2 genes.
The model file names no subsystems; reactions are grouped by the subsystem or pathway that their identifiers have in BiGG, VMH, KEGG or MetaCyc, so a group may be only a fragment of its pathway.

reaction | equation | compartment | EC | gene rule | PMID
2DHGLCK: Dehydrogluconokinase | ATP + 2 H+ + 2-Dehydro-D-gluconate -> ADP + 6-Phospho-2-dehydro-D-gluconate | cytosol | 2.7.1.13 | WP_090747514.1 | -
PGLCNDH: Phosphogluconate 2 dehydrogenase | Nicotinamide adenine dinucleotide phosphate - reduced + 6-Phospho-2-dehydro-D-gluconate <-> 6-Phospho-D-gluconate + 2 H+ + Nicotinamide adenine dinucleotide phosphate | cytosol | 1.1.1.43 | WP_090746155.1 | -
GADktpp | Flavin adenine dinucleotide oxidized [cytosol] + D-Gluconate [periplasm] <-> Flavin adenine dinucleotide reduced [cytosol] + 2-Dehydro-D-gluconate [periplasm] | several | 1.1.99.3 | - | -

Genes: WP_090747514.1, WP_090746155.1